Organism: Mus musculus
Category: Metabolic
Propagated by homology from PW041064

## Description
A triglyceride (TG, triacylglycerol, TAG, or triacylglyceride) is an ester derived from glycerol and three fatty acids. Triglycerides are the main constituents of body fat in humans and other animals, as well as vegetable fat. They are also present in the blood to enable the bidirectional transference of adipose fat and blood glucose from the liver, and are a major component of human skin oils. (Wikipedia) De novo biosynthesis of triglycerides is also known as the phosphatidic acid pathway, and it is mainly associated with the liver and adipose tissue. All membrane-localized enzymes are coloured dark green in the image. First, dihydroxyacetone phosphate (or glycerone phosphate) from glycolysis is used by the cytosolic enzyme glycerol-3-phosphate dehydrogenase [NAD(+)] to synthesize sn-glycerol 3-phosphate. Second, the mitochondrial outer membrane enzyme glycerol-3-phosphate acyltransferase esterifies an acyl-group to the sn-1 position of sn-glycerol 3-phosphate to form 1-acyl-sn-glycerol 3-phosphate (lysophosphatidic acid or LPA). The next three steps are localized to the endoplasmic reticulum membrane. The enzyme 1-acyl-sn-glycerol-3-phosphate acyltransferase converts LPA into phosphatidic acid (1,2-diacyl-sn-glycerol 3-phosphate) by esterifying an acyl-group to the sn-2 position of the glycerol backbone. Next, magnesium-dependent phosphatidate phosphatase catalyzes the conversion of phosphatidic acid into diacylglycerol. Last, the enzyme diacylglycerol O-acyltransferase synthesizes triacylglycerol from diacylglycerol and a fatty acyl-CoA.

## Proteins
Glycerol-3-phosphate dehydrogenase [NAD(+)], cytoplasmic (Gpd1, P13707)

## Metabolites
Coenzyme A; DG(i-20:0/22:0/0:0); Dihydroxyacetone phosphate; Docosanoyl-CoA; Glycerol 3-phosphate; Hydrogen Ion; Isoeicosanoyl-CoA; LysoPA(i-20:0/0:0); NAD; NADH; PA(i-20:0/22:0); Pentadecanoyl-CoA; Phosphate; TG(i-20:0/22:0/15:0); Water

## Reactions among these elements
1. Dihydroxyacetone phosphate + NADH => Glycerol 3-phosphate + NAD; enzyme: Glycerol-3-phosphate dehydrogenase [NAD(+)], cytoplasmic (Gpd1)
2. Isoeicosanoyl-CoA + Glycerol 3-phosphate => Coenzyme A + LysoPA(i-20:0/0:0); enzyme: Glycerol-3-phosphate acyltransferase (Gpam)
3. LysoPA(i-20:0/0:0) + Docosanoyl-CoA => Coenzyme A + PA(i-20:0/22:0); enzyme: 1-Acyl-sn-glycerol-3-phosphate acyltransferase
4. PA(i-20:0/22:0) + Water => DG(i-20:0/22:0/0:0) + Phosphate; enzyme: Phosphatidate phosphatase
5. DG(i-20:0/22:0/0:0) + Pentadecanoyl-CoA => TG(i-20:0/22:0/15:0) + Coenzyme A; enzyme: Diacylglycerol O-acyltransferase

Pathway: De Novo Triacylglycerol Biosynthesis TG(i-20:0/22:0/15:0) (PW149329)